A KEGG organism pathway
Organism: Pseudoalteromonas sp. SM9913 (Prokaryotes > Bacteria > other Gammaproteobacteria > Pseudoalteromonas)
The steps and any description are KEGG's general ones. This genome's genes are matched to them by orthology.

[Reactions]
* Cyclohexane-1-carboxylate => trans-4-Hydroxycyclohexanecarboxylate. Cyclohexane-1-carboxylate + 2 Reduced ferredoxin + Oxygen + 2 H+ <=> trans-4-Hydroxycyclohexanecarboxylate + 2 Oxidized ferredoxin + H2O (R13327, EC 1.14.15.40). Catalysed by ferredoxin, 2Fe-2S: fdx (PSM_A0430).
* Catechol => 2-Hydroxymuconate semialdehyde. Catechol + Oxygen <=> 2-Hydroxymuconate semialdehyde (R00816, EC 1.13.11.2). Catalysed by catechol 2,3-dioxygenase: PSM_A1874.
* 3-Oxoadipyl-CoA => Succinyl-CoA + Acetyl-CoA. Succinyl-CoA + Acetyl-CoA <=> CoA + 3-Oxoadipyl-CoA (R00829, EC 2.3.1.16). Catalysed by acetyl-CoA acyltransferase: fadI (PSM_A1036), fadA (PSM_A0011).
* 3-Hydroxypimeloyl-CoA => 3-Oxopimeloyl-CoA. 3-Hydroxypimeloyl-CoA + NAD+ <=> 3-Oxopimeloyl-CoA + NADH + H+ (R05305, EC 1.1.1.35). Catalysed by 3-hydroxyacyl-CoA dehydrogenase / enoyl-CoA hydratase / 3-hydroxybutyryl-CoA epimerase: fadJ (PSM_A1037); 3-hydroxyacyl-CoA dehydrogenase / enoyl-CoA hydratase / 3-hydroxybutyryl-CoA epimerase / enoyl-CoA isomerase: fadB (PSM_A0012).
* 3-Oxopimeloyl-CoA => Glutaryl-CoA. 3-Oxopimeloyl-CoA + CoA <=> Glutaryl-CoA + Acetyl-CoA (R05586, EC 2.3.1.16). Catalysed by acetyl-CoA acyltransferase: fadI, fadA.
* Crotonoyl-CoA => (S)-3-Hydroxybutanoyl-CoA. (S)-3-Hydroxybutanoyl-CoA <=> Crotonoyl-CoA + H2O (R03026, EC 4.2.1.17). Catalysed by 3-hydroxyacyl-CoA dehydrogenase / enoyl-CoA hydratase / 3-hydroxybutyryl-CoA epimerase: fadJ; 3-hydroxyacyl-CoA dehydrogenase / enoyl-CoA hydratase / 3-hydroxybutyryl-CoA epimerase / enoyl-CoA isomerase: fadB.
* Acetoacetyl-CoA => Acetyl-CoA. 2 Acetyl-CoA <=> CoA + Acetoacetyl-CoA (R00238, EC 2.3.1.16, 2.3.1.9). Catalysed by acetyl-CoA C-acetyltransferase: PSM_A1499, PSM_A1564; acetyl-CoA acyltransferase: fadI, fadA.
* Glutaconyl-1-CoA => Crotonoyl-CoA. Glutaconyl-1-CoA <=> Crotonoyl-CoA + CO2 (R03028, EC 1.3.8.6, 7.2.4.5). Catalysed by carboxybiotin decarboxylase: oadB (PSM_A0587).
* 3-Sulfocatechol => 2-Hydroxymuconate. 3-Sulfocatechol + Oxygen + H2O <=> 2-Hydroxymuconate + Sulfite (R07795, EC 1.13.11.2). Catalysed by catechol 2,3-dioxygenase: PSM_A1874.

The pathway described above: Benzoate degradation - Pseudoalteromonas sp. SM9913
KEGG pathway psm00362
Class: Metabolism > Xenobiotics biodegradation and metabolism
